Path2Models BMID000000140674: Vitamin B6 metabolism
Organism: Methanospirillum hungatei JF-1 (strain ATCC 27890 / DSM 864 / NBRC 100397 / JF-1)
2 reactions and 3 genes.
The model assigns no subsystems; reactions are grouped by the KEGG pathway of their KEGG reaction, so a group may be only a fragment of its pathway. Arrows are two-way because the pipeline did not curate directions.

1. Pyridoxal 5-phosphate synthase (MNXR60414_i), EC 4.3.3.6
   H(+) + pyridoxal 5'-phosphate + 3 H2O + L-glutamate + phosphate ⇌ D-ribulose 5-phosphate(2-) + L-glutamine zwitterion + D-glyceraldehyde 3-phosphate  (intracellular)
   Genes: pdxT or pdxS

2. O-Phospho-4-hydroxy-L-threonine phospho-lyase (adding water) (MNXR239_i), EC 4.2.3.1
   H2O + 4-(phosphonooxy)-L-threonine ⇌ 4-hydroxy-L-threonine + phosphate  (intracellular)
   Genes: thrC

Genes: pdxT, pdxS, thrC